One subsystem of F. saccharivorans DSM26062 (complicatedZ/CGP), a genome-scale metabolic model of an organism or community that the file does not name: 21 reactions and 17 genes.
The model file names no subsystems; reactions are grouped by the subsystem or pathway that their identifiers have in BiGG, VMH, KEGG or MetaCyc, so a group may be only a fragment of its pathway.

reaction | equation | compartment | EC | gene rule | PMID
ATP:shikimate 3-phosphotransferase | ATP + Shikimate -> ADP + H+ + 3-phosphoshikimate | cytosol | 2.7.1.71 | HJPPFMEN_01368 or HJPPFMEN_00679 | -
Phosphoenolpyruvate:3-phosphoshikimate 5-O-(1-carboxyvinyl)-transferase | Phosphoenolpyruvate + 3-phosphoshikimate <-> Phosphate + 5-O--1-Carboxyvinyl-3-phosphoshikimate | cytosol | 2.5.1.19 | HJPPFMEN_00255 | -
5-O-(1-Carboxyvinyl)-3-phosphoshikimate phosphate-lyase (chorismate-forming) | 5-O--1-Carboxyvinyl-3-phosphoshikimate -> Phosphate + Chorismate | cytosol | 4.2.3.5 | HJPPFMEN_02602 | -
Chorismate pyruvate-lyase (amino-accepting) | L-Glutamine + Chorismate -> Pyruvate + L-Glutamate + H+ + Anthranilate | cytosol | 4.1.3.27 | HJPPFMEN_01354 and HJPPFMEN_01353 | -
N-(5-Phospho-D-ribosyl)anthranilate:pyrophosphate phosphoribosyl-transferase | Anthranilate + PRPP -> PPi + H+ + N-5-phosphoribosyl-anthranilate | cytosol | 2.4.2.18 | HJPPFMEN_01352 | -
N-(5-Phospho-beta-D-ribosyl)anthranilate ketol-isomerase | N-5-phosphoribosyl-anthranilate <-> 1-(2-carboxyphenylamino)-1-deoxyribulose 5-phosphate | cytosol | 5.3.1.24 | HJPPFMEN_01350 | -
1-(2-Carboxyphenylamino)-1-deoxy-D-ribulose-5-phosphate carboxy-lyase(cyclizing) | H+ + 1-(2-carboxyphenylamino)-1-deoxyribulose 5-phosphate -> H2O + CO2 + Indoleglycerol phosphate | cytosol | 4.1.1.48 | HJPPFMEN_01351 | -
(1S,2R)-1-C-(indol-3-yl)glycerol 3-phosphate D-glyceraldehyde-3-phosphate-lyase | Indoleglycerol phosphate <-> Glyceraldehyde3-phosphate + indol | cytosol | 4.1.2.8, 4.2.1.20 | HJPPFMEN_01349 and HJPPFMEN_01348 | -
L-serine hydro-lyase (adding indole; L-tryptophan-forming) | L-Serine + indol -> H2O + L-Tryptophan | cytosol | 4.2.1.122, 4.2.1.20 | HJPPFMEN_01349 and HJPPFMEN_01348 | -
Chorismate pyruvatemutase | Chorismate -> Prephenate | cytosol | 5.4.99.5 | HJPPFMEN_01368 | -
Prephenate:NAD+ oxidoreductase(decarboxylating) | NAD + Prephenate -> NADH + CO2 + p-hydroxyphenylpyruvate | cytosol | 1.3.1.12 | HJPPFMEN_00256 or HJPPFMEN_00255 | -
Prephenate:NADP+ oxidoreductase(decarboxylating) | NADP + Prephenate -> NADPH + CO2 + p-hydroxyphenylpyruvate | cytosol | 1.3.1.13 | HJPPFMEN_00256 | -
prephenate hydro-lyase (decarboxylating; phenylpyruvate-forming) | H+ + Prephenate -> H2O + CO2 + Phenylpyruvate | cytosol | 4.2.1.51, 4.2.1.91 | HJPPFMEN_01368 | -
chorismate pyruvate-lyase (amino-accepting; anthranilate-forming) | NH3 + Chorismate -> H2O + Pyruvate + H+ + Anthranilate | cytosol | 4.1.3.27 | HJPPFMEN_01354 and HJPPFMEN_01353 | -
Phosphoenolpyruvate:D-erythrose-4-phosphate C-(1-carboxyvinyl)transferase (phosphate hydrolysing, 2-carboxy-2-oxoethyl-forming) | H2O + Phosphoenolpyruvate + D-Erythrose4-phosphate -> Phosphate + DAHP | cytosol | 2.5.1.54, 4.1.2.15 | HJPPFMEN_01538 | -
2-Dehydro-3-deoxy-D-arabino-heptonate 7-phosphate phosphate-lyase (cyclyzing) | DAHP -> Phosphate + 5-Dehydroquinate | cytosol | 4.2.3.4 | HJPPFMEN_00355 | -
L-quinate:NAD+ 3-oxidoreductase | NAD + Quinate <-> NADH + H+ + 5-Dehydroquinate | cytosol | 1.1.1.24, 1.1.1.282 | HJPPFMEN_02175 or HJPPFMEN_02176 | -
3-Dehydroquinate hydro-lyase | 5-Dehydroquinate -> H2O + 3-Dehydroshikimate | cytosol | 4.2.1.10 | HJPPFMEN_02171 | -
Shikimate:NADP+ 3-oxidoreductase | NADP + Shikimate <-> NADPH + H+ + 3-Dehydroshikimate | cytosol | 1.1.1.25, 1.1.1.282 | HJPPFMEN_02175 or HJPPFMEN_02176 | -
shikimate:NAD+ 3-oxidoreductase | NAD + Shikimate <-> NADH + H+ + 3-Dehydroshikimate | cytosol | 1.1.1.-, 1.1.1.282 | HJPPFMEN_02175 or HJPPFMEN_02176 | -
L-quinate:NADP+ 3-oxidoreductase | NADP + Quinate <-> NADPH + H+ + 5-Dehydroquinate | cytosol | 1.1.1.282 | HJPPFMEN_02175 or HJPPFMEN_02176 | -

Genes: HJPPFMEN_01349, HJPPFMEN_01348, HJPPFMEN_01368, HJPPFMEN_00679, HJPPFMEN_00256, HJPPFMEN_00255, HJPPFMEN_00355, HJPPFMEN_01354, HJPPFMEN_01353, HJPPFMEN_01350, HJPPFMEN_01352, HJPPFMEN_01538, HJPPFMEN_01351, HJPPFMEN_02175, HJPPFMEN_02176, HJPPFMEN_02602, HJPPFMEN_02171

Subsystem: Phenylalanine, tyrosine and tryptophan biosynthesis